Ligilactobacillus_salivarius_MAG_01__testmultiplegenomes.RAST.fbamodel (TheMEMOLab/SalmonMicrobialGenomeAtlas_SMGA): Transport
Organism: Ligilactobacillus salivarius
103 reactions and 77 genes.
The model file names no subsystems; reactions are grouped by the subsystem or pathway that their identifiers have in BiGG, VMH, KEGG or MetaCyc, so a group may be only a fragment of its pathway.

- NH3 [extracellular_0] ⇌ NH3 [cytosol_0]. Ammonia transport via diffusion, encoded by Ligilactobacillus_salivarius_MAG_01__testmultiplegenomes.RAST.CDS.455.
- H2O [cytosol_0] + ATP [cytosol_0] + Phosphate [extracellular_0] → ADP [cytosol_0] + 2 Phosphate [cytosol_0] + H+ [cytosol_0]. phosphate transporting ATPase (EC 3.6.3.27, 3.A.1.7.-, 7.3.2.1), encoded by Ligilactobacillus_salivarius_MAG_01__testmultiplegenomes.RAST.CDS.1197 or Ligilactobacillus_salivarius_MAG_01__testmultiplegenomes.RAST.CDS.1198 or (Ligilactobacillus_salivarius_MAG_01__testmultiplegenomes.RAST.CDS.1201 or Ligilactobacillus_salivarius_MAG_01__testmultiplegenomes.RAST.CDS.1200) or (Ligilactobacillus_salivarius_MAG_01__testmultiplegenomes.RAST.CDS.1771 or Ligilactobacillus_salivarius_MAG_01__testmultiplegenomes.RAST.CDS.1637 or Ligilactobacillus_salivarius_MAG_01__testmultiplegenomes.RAST.CDS.190 or Ligilactobacillus_salivarius_MAG_01__testmultiplegenomes.RAST.CDS.337) or Ligilactobacillus_salivarius_MAG_01__testmultiplegenomes.RAST.CDS.1199.
- 2-Oxoglutarate [extracellular_0] + H+ [extracellular_0] ⇌ 2-Oxoglutarate [cytosol_0] + H+ [cytosol_0]. Transport of a ketoglutarate extracellular (EC 2.A.1.6.-), encoded by Ligilactobacillus_salivarius_MAG_01__testmultiplegenomes.RAST.CDS.151.
- D-Glucose [extracellular_0] + Phosphoenolpyruvate [cytosol_0] → Pyruvate [cytosol_0] + D-glucose-6-phosphate [cytosol_0]. D glucose transport via PEP Pyr PTS, encoded by Ligilactobacillus_salivarius_MAG_01__testmultiplegenomes.RAST.CDS.1273 or Ligilactobacillus_salivarius_MAG_01__testmultiplegenomes.RAST.CDS.1272.
- Phosphoenolpyruvate [cytosol_0] + Salicin [extracellular_0] ⇌ Pyruvate [cytosol_0] + Salicin-6P [cytosol_0]. salicin transport via PEP:Pyr PTS, encoded by Ligilactobacillus_salivarius_MAG_01__testmultiplegenomes.RAST.CDS.1273.
- Phosphoenolpyruvate [cytosol_0] + GLUM [extracellular_0] ⇌ Pyruvate [cytosol_0] + D-Glucosamine phosphate [cytosol_0]. D-glucosamine transport via PEP:Pyr PTS, encoded by Ligilactobacillus_salivarius_MAG_01__testmultiplegenomes.RAST.CDS.1273.
- Phosphoenolpyruvate [cytosol_0] + D-Fructose [extracellular_0] ⇌ Pyruvate [cytosol_0] + D-fructose-1-phosphate [cytosol_0]. D-fructose transport via PEP:Pyr PTS, encoded by Ligilactobacillus_salivarius_MAG_01__testmultiplegenomes.RAST.CDS.1583 or Ligilactobacillus_salivarius_MAG_01__testmultiplegenomes.RAST.CDS.1273 or Ligilactobacillus_salivarius_MAG_01__testmultiplegenomes.RAST.CDS.1583 or Ligilactobacillus_salivarius_MAG_01__testmultiplegenomes.RAST.CDS.1583.
- Phosphoenolpyruvate [cytosol_0] + D-Mannitol [extracellular_0] ⇌ Pyruvate [cytosol_0] + D-mannitol-1-phosphate [cytosol_0]. mannitol transport via PEP:Pyr PTS, encoded by Ligilactobacillus_salivarius_MAG_01__testmultiplegenomes.RAST.CDS.1273 or Ligilactobacillus_salivarius_MAG_01__testmultiplegenomes.RAST.CDS.1633 or Ligilactobacillus_salivarius_MAG_01__testmultiplegenomes.RAST.CDS.1633 or Ligilactobacillus_salivarius_MAG_01__testmultiplegenomes.RAST.CDS.1634.
- Phosphoenolpyruvate [cytosol_0] + Maltose [extracellular_0] ⇌ Pyruvate [cytosol_0] + maltose-6-phosphate [cytosol_0]. maltose transport via PEP:Pyr PTS, encoded by Ligilactobacillus_salivarius_MAG_01__testmultiplegenomes.RAST.CDS.1273.
- Phosphoenolpyruvate [cytosol_0] + Sucrose [extracellular_0] ⇌ Pyruvate [cytosol_0] + 6-Phosphosucrose [cytosol_0]. sucrose transport via PEP:Pyr PTS, encoded by Ligilactobacillus_salivarius_MAG_01__testmultiplegenomes.RAST.CDS.668 or Ligilactobacillus_salivarius_MAG_01__testmultiplegenomes.RAST.CDS.668 or Ligilactobacillus_salivarius_MAG_01__testmultiplegenomes.RAST.CDS.1273 or Ligilactobacillus_salivarius_MAG_01__testmultiplegenomes.RAST.CDS.668.
- Phosphoenolpyruvate [cytosol_0] + Dulcose [extracellular_0] ⇌ Pyruvate [cytosol_0] + Galactitol 1-phosphate [cytosol_0]. Galactitol transport via PEP:Pyr PTS, encoded by Ligilactobacillus_salivarius_MAG_01__testmultiplegenomes.RAST.CDS.1273 or Ligilactobacillus_salivarius_MAG_01__testmultiplegenomes.RAST.CDS.479.
- Phosphoenolpyruvate [cytosol_0] + N-Acetyl-D-glucosamine [extracellular_0] ⇌ Pyruvate [cytosol_0] + N-Acetyl-D-glucosamine 6-phosphate [cytosol_0]. N-Acetyl-D-glucosamine transport via PEP:Pyr PTS, encoded by Ligilactobacillus_salivarius_MAG_01__testmultiplegenomes.RAST.CDS.1273.
- Phosphoenolpyruvate [cytosol_0] + Ursin [extracellular_0] ⇌ Pyruvate [cytosol_0] + Arbutin-6P [cytosol_0]. arbutin transport via PEP:Pyr PTS, encoded by Ligilactobacillus_salivarius_MAG_01__testmultiplegenomes.RAST.CDS.1273.
- Phosphoenolpyruvate [cytosol_0] + Sorbitol [extracellular_0] ⇌ Pyruvate [cytosol_0] + Sorbitol 6-phosphate [cytosol_0]. D-sorbitol transport via PEP:Pyr PTS (periplasm), encoded by Ligilactobacillus_salivarius_MAG_01__testmultiplegenomes.RAST.CDS.1078 or Ligilactobacillus_salivarius_MAG_01__testmultiplegenomes.RAST.CDS.1273 or Ligilactobacillus_salivarius_MAG_01__testmultiplegenomes.RAST.CDS.1077 or Ligilactobacillus_salivarius_MAG_01__testmultiplegenomes.RAST.CDS.1077 or (Ligilactobacillus_salivarius_MAG_01__testmultiplegenomes.RAST.CDS.1076 or Ligilactobacillus_salivarius_MAG_01__testmultiplegenomes.RAST.CDS.1304).
- Phosphoenolpyruvate [cytosol_0] + D-Mannose [extracellular_0] ⇌ Pyruvate [cytosol_0] + D-mannose-6-phosphate [cytosol_0]. D-mannose transport via PEP:Pyr PTS, encoded by (Ligilactobacillus_salivarius_MAG_01__testmultiplegenomes.RAST.CDS.693 or Ligilactobacillus_salivarius_MAG_01__testmultiplegenomes.RAST.CDS.281) or Ligilactobacillus_salivarius_MAG_01__testmultiplegenomes.RAST.CDS.1273 or (Ligilactobacillus_salivarius_MAG_01__testmultiplegenomes.RAST.CDS.1547 or Ligilactobacillus_salivarius_MAG_01__testmultiplegenomes.RAST.CDS.691 or Ligilactobacillus_salivarius_MAG_01__testmultiplegenomes.RAST.CDS.283) or (Ligilactobacillus_salivarius_MAG_01__testmultiplegenomes.RAST.CDS.691 or Ligilactobacillus_salivarius_MAG_01__testmultiplegenomes.RAST.CDS.283) or (Ligilactobacillus_salivarius_MAG_01__testmultiplegenomes.RAST.CDS.282 or Ligilactobacillus_salivarius_MAG_01__testmultiplegenomes.RAST.CDS.692).
- Phosphoenolpyruvate [cytosol_0] + TRHL [extracellular_0] ⇌ Pyruvate [cytosol_0] + Trehalose 6-phosphate [cytosol_0]. trehalose transport via PEP:Pyr PTS, encoded by Ligilactobacillus_salivarius_MAG_01__testmultiplegenomes.RAST.CDS.358 or Ligilactobacillus_salivarius_MAG_01__testmultiplegenomes.RAST.CDS.358 or Ligilactobacillus_salivarius_MAG_01__testmultiplegenomes.RAST.CDS.358 or Ligilactobacillus_salivarius_MAG_01__testmultiplegenomes.RAST.CDS.1273.
- Phosphoenolpyruvate [cytosol_0] + CELB [extracellular_0] ⇌ Pyruvate [cytosol_0] + cellobiose 6-phoshate [cytosol_0]. cellobiose transport via PEP:Pyr PTS, encoded by Ligilactobacillus_salivarius_MAG_01__testmultiplegenomes.RAST.CDS.956.
- O2 [extracellular_0] → O2 [cytosol_0]. O2 transport via diffusion, encoded by unknown gene.
- CO2 [extracellular_0] ⇌ CO2 [cytosol_0]. CO2 transporter via diffusion, encoded by unknown gene.
- Methane [extracellular_0] ⇌ Methane [cytosol_0]. Methane Transport, encoded by unknown gene.
- 2 H+ [cytosol_0] + Na+ [extracellular_0] ⇌ 2 H+ [extracellular_0] + Na+ [cytosol_0]. Proton sodium antiport, encoded by (Ligilactobacillus_salivarius_MAG_01__testmultiplegenomes.RAST.CDS.1622 and Ligilactobacillus_salivarius_MAG_01__testmultiplegenomes.RAST.CDS.237) or Ligilactobacillus_salivarius_MAG_01__testmultiplegenomes.RAST.CDS.1622 or Ligilactobacillus_salivarius_MAG_01__testmultiplegenomes.RAST.CDS.1624 or Ligilactobacillus_salivarius_MAG_01__testmultiplegenomes.RAST.CDS.109 or Ligilactobacillus_salivarius_MAG_01__testmultiplegenomes.RAST.CDS.444.
- H2 [cytosol_0] ⇌ H2 [extracellular_0]. hydrogen transport via diffusion (extracellular to periplasm), encoded by unknown gene.
- H2O [extracellular_0] ⇌ H2O [cytosol_0]. H2Ot5, encoded by unknown gene.
- Ethanol [cytosol_0] → Ethanol [extracellular_0]. ethanol transport via diffusion (extracellular to periplasm), encoded by unknown gene.
- H2O [cytosol_0] + ATP [cytosol_0] + L-methionine R-oxide [extracellular_0] → ADP [cytosol_0] + Phosphate [cytosol_0] + H+ [cytosol_0] + L-methionine R-oxide [cytosol_0]. L-methionine R-oxide transport via ABC system, encoded by (Ligilactobacillus_salivarius_MAG_01__testmultiplegenomes.RAST.CDS.1836 or Ligilactobacillus_salivarius_MAG_01__testmultiplegenomes.RAST.CDS.1743) and (Ligilactobacillus_salivarius_MAG_01__testmultiplegenomes.RAST.CDS.1742 or Ligilactobacillus_salivarius_MAG_01__testmultiplegenomes.RAST.CDS.1834).
- H2O [cytosol_0] + ATP [cytosol_0] + Pb [cytosol_0] → ADP [cytosol_0] + Phosphate [cytosol_0] + H+ [cytosol_0] + Pb [extracellular_0]. Lead (Pb+2) ABC transporter, encoded by Ligilactobacillus_salivarius_MAG_01__testmultiplegenomes.RAST.CDS.128 or Ligilactobacillus_salivarius_MAG_01__testmultiplegenomes.RAST.CDS.169 or Ligilactobacillus_salivarius_MAG_01__testmultiplegenomes.RAST.CDS.1576.
- Glycine [extracellular_0] + H+ [extracellular_0] ⇌ Glycine [cytosol_0] + H+ [cytosol_0]. glycine transport in/out via proton symport (EC 2.A.3.1.-), encoded by Ligilactobacillus_salivarius_MAG_01__testmultiplegenomes.RAST.CDS.216.
- H2O [cytosol_0] + ATP [cytosol_0] + Cd2+ [cytosol_0] → ADP [cytosol_0] + Phosphate [cytosol_0] + H+ [cytosol_0] + Cd2+ [extracellular_0]. Cadmium translocating P type ATPase (EC 3.6.3.3, 3.6.3.46, 3.A.3.-.-), encoded by Ligilactobacillus_salivarius_MAG_01__testmultiplegenomes.RAST.CDS.128 or Ligilactobacillus_salivarius_MAG_01__testmultiplegenomes.RAST.CDS.169 or Ligilactobacillus_salivarius_MAG_01__testmultiplegenomes.RAST.CDS.1576.
- H+ [extracellular_0] + Glycerol-3-phosphate [extracellular_0] ⇌ H+ [cytosol_0] + Glycerol-3-phosphate [cytosol_0]. glycerol-3-phosphate transport in via proton symport, encoded by Ligilactobacillus_salivarius_MAG_01__testmultiplegenomes.RAST.CDS.974.
- H+ [extracellular_0] + K+ [extracellular_0] ⇌ H+ [cytosol_0] + K+ [cytosol_0]. potassium irreversible transport via proton symporter (EC 2.A.37.-.-), encoded by Ligilactobacillus_salivarius_MAG_01__testmultiplegenomes.RAST.CDS.384.
- H2O [cytosol_0] + ATP [cytosol_0] + L-Methionine [extracellular_0] → ADP [cytosol_0] + Phosphate [cytosol_0] + L-Methionine [cytosol_0] + H+ [cytosol_0]. nonpolar amino acid transporting ATPase (EC 3.6.3.22), encoded by ((Ligilactobacillus_salivarius_MAG_01__testmultiplegenomes.RAST.CDS.1742 or Ligilactobacillus_salivarius_MAG_01__testmultiplegenomes.RAST.CDS.1834) and (Ligilactobacillus_salivarius_MAG_01__testmultiplegenomes.RAST.CDS.1743 or Ligilactobacillus_salivarius_MAG_01__testmultiplegenomes.RAST.CDS.1836)) or (Ligilactobacillus_salivarius_MAG_01__testmultiplegenomes.RAST.CDS.1741 or Ligilactobacillus_salivarius_MAG_01__testmultiplegenomes.RAST.CDS.1835).
- L-Methionine [extracellular_0] + H+ [extracellular_0] ⇌ L-Methionine [cytosol_0] + H+ [cytosol_0]. L-methionine reversible transport via proton symport, encoded by unknown gene.
- H2O [cytosol_0] + ATP [cytosol_0] + Zn2+ [extracellular_0] → ADP [cytosol_0] + Phosphate [cytosol_0] + Zn2+ [cytosol_0] + H+ [cytosol_0]. zinc transport via ABC system (EC 3.A.1.15.-, 7.2.2.s), encoded by (Ligilactobacillus_salivarius_MAG_01__testmultiplegenomes.RAST.CDS.20 or Ligilactobacillus_salivarius_MAG_01__testmultiplegenomes.RAST.CDS.64) or (Ligilactobacillus_salivarius_MAG_01__testmultiplegenomes.RAST.CDS.37 or Ligilactobacillus_salivarius_MAG_01__testmultiplegenomes.RAST.CDS.66) or Ligilactobacillus_salivarius_MAG_01__testmultiplegenomes.RAST.CDS.65.
- H+ [extracellular_0] + D-Serine [extracellular_0] ⇌ H+ [cytosol_0] + D-Serine [cytosol_0]. D serine transport via proton symport (EC 2.A.3.1.-), encoded by Ligilactobacillus_salivarius_MAG_01__testmultiplegenomes.RAST.CDS.216.
- L-Serine [extracellular_0] + H+ [extracellular_0] ⇌ L-Serine [cytosol_0] + H+ [cytosol_0]. SERt2 (EC 2.A.42.-.-), encoded by Ligilactobacillus_salivarius_MAG_01__testmultiplegenomes.RAST.CDS.216.
- H2O [cytosol_0] + ATP [cytosol_0] + D-Methionine [extracellular_0] → ADP [cytosol_0] + Phosphate [cytosol_0] + H+ [cytosol_0] + D-Methionine [cytosol_0]. D methionine transport via ABC system (EC 7.4.2.j), encoded by (Ligilactobacillus_salivarius_MAG_01__testmultiplegenomes.RAST.CDS.1742 or Ligilactobacillus_salivarius_MAG_01__testmultiplegenomes.RAST.CDS.1834) and (Ligilactobacillus_salivarius_MAG_01__testmultiplegenomes.RAST.CDS.1836 or Ligilactobacillus_salivarius_MAG_01__testmultiplegenomes.RAST.CDS.1743).
- L-Aspartate [extracellular_0] + H+ [extracellular_0] ⇌ L-Aspartate [cytosol_0] + H+ [cytosol_0]. Aspartate-H+ symport, encoded by Ligilactobacillus_salivarius_MAG_01__testmultiplegenomes.RAST.CDS.942.
- H2O [cytosol_0] + ATP [cytosol_0] + Gly-Cys [extracellular_0] → ADP [cytosol_0] + Phosphate [cytosol_0] + H+ [cytosol_0] + Gly-Cys [cytosol_0]. Gly-Cys ABC transporters (EC 3.A.1.5.-), encoded by Ligilactobacillus_salivarius_MAG_01__testmultiplegenomes.RAST.CDS.1567 or Ligilactobacillus_salivarius_MAG_01__testmultiplegenomes.RAST.CDS.1568.
- H2O [cytosol_0] + ATP [cytosol_0] + Putrescine [extracellular_0] → ADP [cytosol_0] + Phosphate [cytosol_0] + H+ [cytosol_0] + Putrescine [cytosol_0]. putrescine transport via ABC system (EC 3.6.3.31), encoded by Ligilactobacillus_salivarius_MAG_01__testmultiplegenomes.RAST.CDS.1013 or Ligilactobacillus_salivarius_MAG_01__testmultiplegenomes.RAST.CDS.1014 or Ligilactobacillus_salivarius_MAG_01__testmultiplegenomes.RAST.CDS.1011 or Ligilactobacillus_salivarius_MAG_01__testmultiplegenomes.RAST.CDS.1012.
- Putrescine [extracellular_0] + H+ [extracellular_0] ⇌ H+ [cytosol_0] + Putrescine [cytosol_0]. Transport of putrescine extracellular, encoded by unknown gene.
- H+ [extracellular_0] + XAN [extracellular_0] ⇌ H+ [cytosol_0] + XAN [cytosol_0]. Xanthine ion-coupled transport (EC 2.A.40.-.-), encoded by Ligilactobacillus_salivarius_MAG_01__testmultiplegenomes.RAST.CDS.1689.
- H+ [extracellular_0] + Riboflavin [extracellular_0] ⇌ H+ [cytosol_0] + Riboflavin [cytosol_0]. riboflavin transport in via proton symport, encoded by Ligilactobacillus_salivarius_MAG_01__testmultiplegenomes.RAST.CDS.231.
- H+ [extracellular_0] + D-Alanine [extracellular_0] ⇌ H+ [cytosol_0] + D-Alanine [cytosol_0]. D alanine transport via proton symport (EC 2.A.3.1.-), encoded by Ligilactobacillus_salivarius_MAG_01__testmultiplegenomes.RAST.CDS.216 or Ligilactobacillus_salivarius_MAG_01__testmultiplegenomes.RAST.CDS.216.
- H2O [cytosol_0] + ATP [cytosol_0] + fe3 [extracellular_0] → ADP [cytosol_0] + Phosphate [cytosol_0] + H+ [cytosol_0] + fe3 [cytosol_0]. ATP phosphohydrolase ferric ion transporting (EC 3.6.3.30, 7.2.2.e), encoded by unknown gene.
- Mn2+ [extracellular_0] + H+ [extracellular_0] → Mn2+ [cytosol_0] + H+ [cytosol_0]. manganese transport in via proton symport (EC 2.A.55.-.-), encoded by Ligilactobacillus_salivarius_MAG_01__testmultiplegenomes.RAST.CDS.945.
- Co2+ [cytosol_0] ⇌ Co2+ [extracellular_0]. cobalt (Co+2) transport via diffusion (extracellular to periplasm), encoded by Ligilactobacillus_salivarius_MAG_01__testmultiplegenomes.RAST.CDS.632 or Ligilactobacillus_salivarius_MAG_01__testmultiplegenomes.RAST.CDS.633 or Ligilactobacillus_salivarius_MAG_01__testmultiplegenomes.RAST.CDS.524.
- H2O [cytosol_0] + ATP [cytosol_0] + L-Methionine S-oxide [extracellular_0] → ADP [cytosol_0] + Phosphate [cytosol_0] + H+ [cytosol_0] + L-Methionine S-oxide [cytosol_0]. L-methionine S-oxide transport via ABC system, encoded by (Ligilactobacillus_salivarius_MAG_01__testmultiplegenomes.RAST.CDS.1742 or Ligilactobacillus_salivarius_MAG_01__testmultiplegenomes.RAST.CDS.1834) and (Ligilactobacillus_salivarius_MAG_01__testmultiplegenomes.RAST.CDS.1743 or Ligilactobacillus_salivarius_MAG_01__testmultiplegenomes.RAST.CDS.1836).
- Cl- [cytosol_0] ⇌ Cl- [extracellular_0]. chloride (Cl-1) transport via diffusion (extracellular to periplasm), encoded by Ligilactobacillus_salivarius_MAG_01__testmultiplegenomes.RAST.CDS.504 or Ligilactobacillus_salivarius_MAG_01__testmultiplegenomes.RAST.CDS.504.
- H2O [cytosol_0] + ATP [cytosol_0] + Hg2+ [cytosol_0] → ADP [cytosol_0] + Phosphate [cytosol_0] + H+ [cytosol_0] + Hg2+ [extracellular_0]. Mercury (Hg+2) ABC transporter (periplasm), encoded by Ligilactobacillus_salivarius_MAG_01__testmultiplegenomes.RAST.CDS.1576 or Ligilactobacillus_salivarius_MAG_01__testmultiplegenomes.RAST.CDS.169 or Ligilactobacillus_salivarius_MAG_01__testmultiplegenomes.RAST.CDS.128.
- H2O [cytosol_0] + ATP [cytosol_0] + BIOT [extracellular_0] → ADP [cytosol_0] + Phosphate [cytosol_0] + H+ [cytosol_0] + BIOT [cytosol_0]. Biotin ABC transporter, encoded by Ligilactobacillus_salivarius_MAG_01__testmultiplegenomes.RAST.CDS.676.
- H+ [extracellular_0] + BIOT [extracellular_0] ⇌ BIOT [cytosol_0] + H+ [cytosol_0]. Biotin uptake, encoded by unknown gene.
- H+ [extracellular_0] + Uracil [extracellular_0] ⇌ H+ [cytosol_0] + Uracil [cytosol_0]. Uracil permease (EC 2.A.40.-.-), encoded by Ligilactobacillus_salivarius_MAG_01__testmultiplegenomes.RAST.CDS.556 or Ligilactobacillus_salivarius_MAG_01__testmultiplegenomes.RAST.CDS.556.
- H2O [cytosol_0] + ATP [cytosol_0] + L-Glutamine [extracellular_0] → ADP [cytosol_0] + Phosphate [cytosol_0] + L-Glutamine [cytosol_0] + H+ [cytosol_0]. ATP phosphohydrolase polar amino acid importing (EC 3.6.3.21, 7.4.2.1), encoded by (Ligilactobacillus_salivarius_MAG_01__testmultiplegenomes.RAST.CDS.1450 or Ligilactobacillus_salivarius_MAG_01__testmultiplegenomes.RAST.CDS.1819) or Ligilactobacillus_salivarius_MAG_01__testmultiplegenomes.RAST.CDS.1450.
- H+ [extracellular_0] + L-Glutamine [extracellular_0] ⇌ H+ [cytosol_0] + L-Glutamine [cytosol_0]. L-glutamine reversible transport via proton symport, encoded by unknown gene.
- Methanol [extracellular_0] ⇌ Methanol [cytosol_0]. Methanol diffusion, encoded by unknown gene.
- K+ [cytosol_0] → K+ [extracellular_0]. Potassium uptake (EC 1.A.1.-.-), encoded by Ligilactobacillus_salivarius_MAG_01__testmultiplegenomes.RAST.CDS.751.
- H+ [extracellular_0] + 2 Cl- [cytosol_0] → H+ [cytosol_0] + 2 Cl- [extracellular_0]. Chlorideproton antiport, encoded by Ligilactobacillus_salivarius_MAG_01__testmultiplegenomes.RAST.CDS.1320 or Ligilactobacillus_salivarius_MAG_01__testmultiplegenomes.RAST.CDS.1319.
- Formate [cytosol_0] + Oxalate [extracellular_0] ⇌ Formate [extracellular_0] + Oxalate [cytosol_0]. TRANS-RXN-213.ce, encoded by Ligilactobacillus_salivarius_MAG_01__testmultiplegenomes.RAST.CDS.193.
- Pyridoxal [extracellular_0] ⇌ Pyridoxal [cytosol_0]. Pyridoxal transport, encoded by unknown gene.
- H+ [extracellular_0] + Folate [extracellular_0] ⇌ H+ [cytosol_0] + Folate [cytosol_0]. folate transport via proton simport, encoded by unknown gene.
- L-Asparagine [extracellular_0] + H+ [extracellular_0] ⇌ H+ [cytosol_0] + L-Asparagine [cytosol_0]. L-asparagine transport in via proton symport, encoded by unknown gene.
- H2O [cytosol_0] + ATP [cytosol_0] + Cbl [extracellular_0] ⇌ Cbl [cytosol_0] + Phosphate [cytosol_0] + ADP [cytosol_0] + H+ [cytosol_0]. Cob(1)alamin transport via ABC system (periplasm) (EC 3.6.3.33), encoded by unknown gene.
- H+ [extracellular_0] + L-Leucine [extracellular_0] ⇌ L-Leucine [cytosol_0] + H+ [cytosol_0]. Branched chain amino acid:H+ symporter (Leucine), encoded by unknown gene.
- H+ [extracellular_0] + L-Phenylalanine [extracellular_0] ⇌ L-Phenylalanine [cytosol_0] + H+ [cytosol_0]. PHEt6 (EC 2.A.3.1.-), encoded by unknown gene.
- H+ [extracellular_0] + Thiamin [extracellular_0] ⇌ H+ [cytosol_0] + Thiamin [cytosol_0]. Thiamine transporter, encoded by unknown gene.
- H+ [extracellular_0] + L-Arginine [extracellular_0] ⇌ H+ [cytosol_0] + L-Arginine [cytosol_0]. ARGt2, encoded by unknown gene.
- L-Proline [extracellular_0] + H+ [extracellular_0] ⇌ H+ [cytosol_0] + L-Proline [cytosol_0]. L-proline transport in via proton symport, encoded by unknown gene.
- L-Valine [extracellular_0] + H+ [extracellular_0] ⇌ L-Valine [cytosol_0] + H+ [cytosol_0]. L-valine transport in via proton symport, encoded by unknown gene.
- S-Adenosyl-L-methionine [extracellular_0] + H+ [extracellular_0] ⇌ S-Adenosyl-L-methionine [cytosol_0] + H+ [cytosol_0]. S adenosylmethionine permease SAM3, encoded by unknown gene.
- L-Cysteine [extracellular_0] + H+ [extracellular_0] ⇌ L-Cysteine [cytosol_0] + H+ [cytosol_0]. L-cysteine reversible transport via proton symport, encoded by unknown gene.
- H+ [extracellular_0] + L-Histidine [extracellular_0] ⇌ H+ [cytosol_0] + L-Histidine [cytosol_0]. HISt2, encoded by unknown gene.
- H+ [extracellular_0] + L-Isoleucine [extracellular_0] ⇌ H+ [cytosol_0] + L-Isoleucine [cytosol_0]. Branched chain amino acid:H+ symporter (Isoleucine), encoded by unknown gene.
- Niacin [extracellular_0] ⇌ Niacin [cytosol_0]. Nicotinate transport Plasma membrane, encoded by unknown gene.
- H+ [extracellular_0] + L-Tyrosine [extracellular_0] ⇌ L-Tyrosine [cytosol_0] + H+ [cytosol_0]. TYRt6 (EC 2.A.3.1.-), encoded by unknown gene.
- H+ [extracellular_0] + L-Tryptophan [extracellular_0] ⇌ L-Tryptophan [cytosol_0] + H+ [cytosol_0]. L-tryptophan transport in via proton symport (EC 2.A.3.1.-), encoded by unknown gene.
- L-Alanine [extracellular_0] + H+ [extracellular_0] ⇌ H+ [cytosol_0] + L-Alanine [cytosol_0]. L-alanine transport in via proton symport, encoded by unknown gene.
- L-Threonine [extracellular_0] + H+ [extracellular_0] ⇌ L-Threonine [cytosol_0] + H+ [cytosol_0]. THRt2, encoded by unknown gene.
- PAN [extracellular_0] + H+ [extracellular_0] ⇌ H+ [cytosol_0] + PAN [cytosol_0]. Pantothenate reversible transport via proton symport, encoded by unknown gene.
- H2O [cytosol_0] + ATP [cytosol_0] + Heme [extracellular_0] ⇌ Phosphate [cytosol_0] + Heme [cytosol_0] + H+ [cytosol_0] + ADP [cytosol_0]. Heme transport via ABC system, encoded by unknown gene.
- Sulfate [extracellular_0] + H+ [extracellular_0] → Sulfate [cytosol_0] + H+ [cytosol_0]. sulfate transport in via proton symport (EC 2.A.53.-.-), encoded by unknown gene.
- 2-Demethylmenaquinol 8 [cytosol_0] + NAD [cytosol_0] + 2.8 H+ [extracellular_0] → 3.8 H+ [cytosol_0] + 2-Demethylmenaquinone 8 [cytosol_0] + NADH [cytosol_0]. NADH dehydrogenase (demethylmenaquinone-8 & 2.8 protons) (EC 1.6.5.3), encoded by unknown gene.
- Ca2+ [extracellular_0] + H+ [cytosol_0] → H+ [extracellular_0] + Ca2+ [cytosol_0]. calcium transport in/out via proton antiporter (EC 2.A.19.-.-), encoded by unknown gene.
- H+ [extracellular_0] + Chorismate [extracellular_0] → H+ [cytosol_0] + Chorismate [cytosol_0]. chorismate transport in/out via proton symport, encoded by unknown gene.
- D-Arabinose [extracellular_0] → D-Arabinose [cytosol_0]. Transport of arabinose low affinity extracellular, encoded by unknown gene.
- Stachyose [extracellular_0] + H+ [extracellular_0] → H+ [cytosol_0] + Stachyose [cytosol_0]. Stachyose transport in via proton symport, encoded by unknown gene.
- CoA [extracellular_0] → CoA [cytosol_0]. CoA transporter, encoded by unknown gene.
- H+ [extracellular_0] + 4-Hydroxybenzoate [extracellular_0] → 4-Hydroxybenzoate [cytosol_0] + H+ [cytosol_0]. 4-Hydroxybenzoate transport via proton symport, encoded by unknown gene.
- 5-Aminolevulinate [extracellular_0] + H+ [extracellular_0] → 5-Aminolevulinate [cytosol_0] + H+ [cytosol_0]. GABA specific permease, encoded by unknown gene.
- S-Ribosylhomocysteine [cytosol_0] → S-Ribosylhomocysteine [extracellular_0]. S-Adenosyl-L-homocysteine transporter, encoded by unknown gene.
- 1,2-Diacyl-sn-glycerol dioctadecanoyl [extracellular_0] → 1,2-Diacyl-sn-glycerol dioctadecanoyl [cytosol_0]. 1,2 diacylglycerol transport via flipping (periplasm to cytoplasm, n-C18:0), encoded by unknown gene.
- GTP [extracellular_0] → GTP [cytosol_0]. GTP transport via diffusion (extracellular to periplasm), encoded by unknown gene.
- H2O [cytosol_0] + ATP [cytosol_0] + Cu2+ [cytosol_0] → ADP [cytosol_0] + Phosphate [cytosol_0] + Cu2+ [extracellular_0] + H+ [cytosol_0]. Copper transporting ATPase (EC 3.6.3.-, 3.6.3.4, 3.A.3.-.-), encoded by Ligilactobacillus_salivarius_MAG_01__testmultiplegenomes.RAST.CDS.1558 or Ligilactobacillus_salivarius_MAG_01__testmultiplegenomes.RAST.CDS.128 or Ligilactobacillus_salivarius_MAG_01__testmultiplegenomes.RAST.CDS.1576 or Ligilactobacillus_salivarius_MAG_01__testmultiplegenomes.RAST.CDS.169.
- H2O [cytosol_0] + ATP [cytosol_0] + Cu2+ [extracellular_0] → ADP [cytosol_0] + Phosphate [cytosol_0] + Cu2+ [cytosol_0] + H+ [cytosol_0]. Copper transport via ABC system, encoded by Ligilactobacillus_salivarius_MAG_01__testmultiplegenomes.RAST.CDS.169 or Ligilactobacillus_salivarius_MAG_01__testmultiplegenomes.RAST.CDS.1576 or Ligilactobacillus_salivarius_MAG_01__testmultiplegenomes.RAST.CDS.1558 or Ligilactobacillus_salivarius_MAG_01__testmultiplegenomes.RAST.CDS.128.
- L-Glutamate [extracellular_0] + Na+ [extracellular_0] ⇌ L-Glutamate [cytosol_0] + Na+ [cytosol_0]. Na plus glutamate symport, encoded by Ligilactobacillus_salivarius_MAG_01__testmultiplegenomes.RAST.CDS.942.
- L-Glutamate [cytosol_0] + H+ [cytosol_0] → L-Glutamate [extracellular_0] + H+ [extracellular_0]. GLUt2, encoded by Ligilactobacillus_salivarius_MAG_01__testmultiplegenomes.RAST.CDS.942.
- H2O [cytosol_0] + ATP [cytosol_0] + Spermidine [extracellular_0] → ADP [cytosol_0] + Phosphate [cytosol_0] + H+ [cytosol_0] + Spermidine [cytosol_0]. spermidine transport via ABC system (EC 3.6.3.31), encoded by Ligilactobacillus_salivarius_MAG_01__testmultiplegenomes.RAST.CDS.1013 or Ligilactobacillus_salivarius_MAG_01__testmultiplegenomes.RAST.CDS.1014 or Ligilactobacillus_salivarius_MAG_01__testmultiplegenomes.RAST.CDS.1011 or Ligilactobacillus_salivarius_MAG_01__testmultiplegenomes.RAST.CDS.1012.
- H+ [extracellular_0] + Spermidine [cytosol_0] ⇌ H+ [cytosol_0] + Spermidine [extracellular_0]. spermidine transport in via proton antiport, encoded by unknown gene.
- H2O [cytosol_0] + ATP [cytosol_0] + Mg [extracellular_0] → ADP [cytosol_0] + Phosphate [cytosol_0] + H+ [cytosol_0] + Mg [cytosol_0]. Mg2 plus importing ATPase (EC 3.6.3.2, 7.2.2.m), encoded by unknown gene.
- Mg [cytosol_0] ⇌ Mg [extracellular_0]. magnesium transport in/out via permease (no H+) (EC 1.A.35.-.-), encoded by Ligilactobacillus_salivarius_MAG_01__testmultiplegenomes.RAST.CDS.632 or Ligilactobacillus_salivarius_MAG_01__testmultiplegenomes.RAST.CDS.633 or Ligilactobacillus_salivarius_MAG_01__testmultiplegenomes.RAST.CDS.524.
- L-Malate [extracellular_0] + Na+ [extracellular_0] ⇌ L-Malate [cytosol_0] + Na+ [cytosol_0]. Na+/malate symporter, encoded by Ligilactobacillus_salivarius_MAG_01__testmultiplegenomes.RAST.CDS.151.
- H+ [cytosol_0] + L-Malate [cytosol_0] → H+ [extracellular_0] + L-Malate [extracellular_0]. Maltose permease MAL31 (EC 2.A.56.-.-), encoded by Ligilactobacillus_salivarius_MAG_01__testmultiplegenomes.RAST.CDS.151.
- L-Lysine [extracellular_0] + H+ [extracellular_0] ⇌ L-Lysine [cytosol_0] + H+ [cytosol_0]. L-lysine transport in via proton symport (periplasm), encoded by Ligilactobacillus_salivarius_MAG_01__testmultiplegenomes.RAST.CDS.1587.
- H+ [extracellular_0] + L-Lysine [cytosol_0] → L-Lysine [extracellular_0] + H+ [cytosol_0]. L lysine transport out via proton antiport reversible, encoded by unknown gene.